Fatty Acid Degradation in Bacteroidales bacterium
Subsystem of Bacteroidales_Bacterium_REF_RAST.mdl (vicru93/Community-scale-metabolic-modelling-in-AD), a genome-scale metabolic model of Bacteroidales bacterium. It holds 8 reactions and 2 genes.
The model file names no subsystems; reactions are grouped by the subsystem or pathway that their identifiers have in BiGG, VMH, KEGG or MetaCyc, so a group may be only a fragment of its pathway.

reaction | equation | compartment | EC | gene rule | PMID
Octanoyl-CoA:oxygen 2-oxidoreductase | FAD + H+ + Octanoyl-CoA ⇌ FADH2 + (2E)-Octenoyl-CoA | cytosol | 1.3.99.3, 1.3.3.6, 1.3.99.13, 1.3.99.- | Bacteroidales_Bacterium_REF_RAST.CDS.700_mRNA and Bacteroidales_Bacterium_REF_RAST.CDS.700 | -
Lauroyl-CoA:(acceptor) 2,3-oxidoreductase | FAD + H+ + Lauroyl-CoA ⇌ FADH2 + (2E)-Dodecenoyl-CoA | cytosol | 1.3.99.3, 1.3.3.6, 1.3.99.13, 1.3.99.- | Bacteroidales_Bacterium_REF_RAST.CDS.700_mRNA and Bacteroidales_Bacterium_REF_RAST.CDS.700 | -
Decanoyl-CoA:(acceptor) 2,3-oxidoreductase | FAD + H+ + Decanoyl-CoA ⇌ FADH2 + (2E)-Decenoyl-CoA | cytosol | 1.3.99.3, 1.3.3.6, 1.3.99.13, 1.3.99.- | Bacteroidales_Bacterium_REF_RAST.CDS.700_mRNA and Bacteroidales_Bacterium_REF_RAST.CDS.700 | -
Glutaryl-CoA:(acceptor) 2,3-oxidoreductase (decarboxylating) | FAD + H+ + Glutaryl-CoA → CO2 + Crotonyl-CoA + FADH2 | cytosol | 1.3.99.7 | Bacteroidales_Bacterium_REF_RAST.CDS.700_mRNA and Bacteroidales_Bacterium_REF_RAST.CDS.700 | -
Butanoyl-CoA:oxygen 2-oxidoreductase | Crotonyl-CoA + FADH2 → FAD + H+ + Butyryl-CoA | cytosol | 1.3.99.-, 1.3.8.1, 1.3.3.6, 1.3.99.2, 1.3.99.3 | Bacteroidales_Bacterium_REF_RAST.CDS.700_mRNA and Bacteroidales_Bacterium_REF_RAST.CDS.700 | -
Tetradecanoyl-CoA:(acceptor) 2,3-oxidoreductase | FAD + H+ + Myristoyl-CoA ⇌ FADH2 + (2E)-Tetradecenoyl-CoA | cytosol | 1.3.99.3, 1.3.3.6, 1.3.99.13, 1.3.99.- | Bacteroidales_Bacterium_REF_RAST.CDS.700_mRNA and Bacteroidales_Bacterium_REF_RAST.CDS.700 | -
Palmitoyl-CoA:oxygen 2-oxidoreductase | FAD + H+ + Palmitoyl-CoA ⇌ FADH2 + (2E)-Hexadecenoyl-CoA | cytosol | 1.3.99.-, 1.3.3.6, 1.3.8.9, 1.3.99.3, 1.3.99.13 | Bacteroidales_Bacterium_REF_RAST.CDS.700_mRNA and Bacteroidales_Bacterium_REF_RAST.CDS.700 | -
Hexanoyl-CoA:(acceptor) 2,3-oxidoreductase | FAD + H+ + Hexanoyl-CoA ⇌ FADH2 + (2E)-Hexenoyl-CoA | cytosol | 1.3.99.-, 1.3.8.1, 1.3.3.6, 1.3.99.3, 1.3.99.13 | Bacteroidales_Bacterium_REF_RAST.CDS.700_mRNA and Bacteroidales_Bacterium_REF_RAST.CDS.700 | -